One subsystem of Pseudomonas_SEED_model (gregmedlock/psy_recon), a genome-scale metabolic model of an organism or community that the file does not name: 30 reactions.
The model file names no subsystems; reactions are grouped by the subsystem or pathway that their identifiers have in BiGG, VMH, KEGG or MetaCyc, so a group may be only a fragment of its pathway.

reaction | equation | compartment | EC | gene rule | PMID
Uroporphyrinogen I carboxy-lyase | 4 H+ + UroporphyrinogenI <=> 4 CO2 + CoproporphyrinogenI | cytosol_0 | 4.1.1.37 | - | -
5 aminolevulinate hydro lyase adding 5 aminolevulinate and cyclizing porphobilinogen forming | 2 5-Aminolevulinate => 2 H2O + H+ + Porphobilinogen | cytosol_0 | 4.2.1.24 | - | -
porphobilinogen 4 2 carboxyethyl 3 carboxymethylpyrrol 2 ylmethyltransferase hydrolysing | H2O + 4 Porphobilinogen => 4 NH3 + Hydroxymethylbilane | cytosol_0 | 2.5.1.61, 4.3.1.8 | - | -
Hydroxymethylbilane hydro-lyase(cyclizing) | Hydroxymethylbilane <=> H2O + UroporphyrinogenIII | cytosol_0 | 4.2.1.75 | - | -
Uroporphyrinogen-III carboxy-lyase | 4 H+ + UroporphyrinogenIII <=> 4 CO2 + CoproporphyrinogenIII | cytosol_0 | 4.1.1.37 | - | -
coproporphyrinogen III S adenosyl L methionine oxidoreductasedecarboxylating | 2 S-Adenosyl-L-methionine + CoproporphyrinogenIII <=> 2 CO2 + 2 L-Methionine + ProtoporphyrinogenIX + 2 5'-Deoxyadenosine | cytosol_0 | 1.3.98.3, 1.3.99.22 | - | -
Coproporphyrinogen:oxygen oxidoreductase(decarboxylating) | O2 + 2 H+ + CoproporphyrinogenIII <=> 2 H2O + 2 CO2 + ProtoporphyrinogenIX | cytosol_0 | 1.3.3.3 | - | -
L-threonine-O-3-phosphate carboxy-lyase | H+ + L-Threonine phosphate => CO2 + (R)-1-Aminopropan-2-yl phosphate | cytosol_0 | 4.1.1.81 | - | -
adenosylcobyric acid:(R)-1-aminopropan-2-yl phosphate ligase | ATP + (R)-1-Aminopropan-2-yl phosphate + Adenosylcobyric acid <=> ADP + Phosphate + H+ + Adenosyl cobinamide phosphate | cytosol_0 | 6.3.1.10 | - | -
Adenosyl cobinamide kinase | ATP + Adenosyl cobinamide <=> ADP + H+ + Adenosyl cobinamide phosphate | cytosol_0 | 2.7.1.156 | - | -
Adenosyl cobinamide phosphate guanyltransferase | GTP + Adenosyl cobinamide phosphate <=> PPi + H+ + Adenosylcobinamide-GDP | cytosol_0 | 2.7.7.62 | - | -
Adenosylcobalamin 5'-phosphate synthase | alpha-Ribazole + Adenosylcobinamide-GDP <=> H+ + GMP + Calomide | cytosol_0 | 2.7.8.26 | - | -
rxn04413 | GTP + Adenosyl cobinamide <=> GDP + H+ + Adenosyl cobinamide phosphate | cytosol_0 | 2.7.1.156 | - | -
precorrin-8X methylmutase | 2 H+ + Cobalt-precorrin 8 <=> Cobyrinate | cytosol_0 | 5.4.1.2, 5.4.99.60 | - | -
cob(II)yrinic acid-a,c-diamide:FMN oxidoreductase | FMNH2 + 2 Cob(II)yrinate diamide <=> FMN + 3 H+ + 2 Cob(I)yrinate diamide | cytosol_0 | 1.16.8.1 | - | -
ATP:cob(I)yrinic acid-a,c-diamide Cobeta-adenosyltransferase | ATP + H+ + Cob(I)yrinate diamide <=> Triphosphate + Adenosyl cobyrinate diamide | cytosol_0 | 2.5.1.17 | - | -
ATP:cobinamide Cobeta-adenosyltransferase | ATP + H+ + Cobinamide <=> Triphosphate + Adenosyl cobinamide | cytosol_0 | 2.5.1.17 | - | -
adenosylcobyric acid:(R)-1-aminopropan-2-ol ligase (ADP-forming) | ATP + 1-Aminopropan-2-ol + Adenosylcobyric acid <=> ADP + Phosphate + H+ + Adenosyl cobinamide | cytosol_0 | 6.3.1.10 | - | -
adenosylcobyric acid synthase (glutamine-hydrolysing) | 4 H2O + 4 ATP + 4 L-Glutamine + Adenosyl cobyrinate diamide <=> 4 ADP + 4 Phosphate + 4 L-Glutamate + 4 H+ + Adenosylcobyric acid | cytosol_0 | 6.3.5.10 | - | -
L-Glutamate:tRNA(Glu) ligase (AMP-forming) | ATP + L-Glutamate + tRNA-Glu => PPi + AMP + H+ + L-Glutamyl-tRNA-Glu | cytosol_0 | 6.1.1.17, 6.1.1.24 | - | -
L glutamate semialdehyde NADP plus oxidoreductaseL glutamyl tRNAGlu forming | NADPH + H+ + L-Glutamyl-tRNA-Glu <=> NADP + L-Glutamate1-semialdehyde + tRNA-Glu | cytosol_0 | 1.2.1.70 | - | -
Nicotinate nucleotide dimethylbenzimidazole phospho D ribosyltransferase | Nicotinate ribonucleotide + Dimethylbenzimidazole <=> H+ + Niacin + alpha-Ribazole 5'-phosphate | cytosol_0 | 2.4.2.21 | - | -
alpha-ribazole 5-phosphate phosphatase | H2O + alpha-Ribazole 5'-phosphate => Phosphate + alpha-Ribazole | cytosol_0 | 3.1.3.73 | - | -
Precorrin 8X 11,12-methylmutase | 3 H+ + Precorrin 8 <=> Hydrogenobyrinate | cytosol_0 | 5.4.1.2, 5.4.99.61 | - | -
Protoporphyrinogen-IX:oxygen oxidoreductase | 2 Protoporphyrin + 6 H2O => 3 O2 + 2 ProtoporphyrinogenIX | cytosol_0 | 1.3.3.4 | - | -
S-Adenosyl-L-methionine:uroporphyrin-III C-methyltransferase | Precorrin 2 + NAD => 2 H+ + Sirohydrochlorin + NADH | cytosol_0 | 1.3.1.76 | - | -
S-Adenosyl-L-methionine:uroporphyrin-III C-methyltransferase | Sirohydrochlorin + Fe2+ => Siroheme + 2 H+ | cytosol_0 | 4.99.1.4 | - | -
Fe(II):oxygen oxidoreductase | 2 H2O + 4 fe3 => O2 + 4 Fe2+ + 4 H+ | cytosol_0 | 1.16.3.1 | - | -
protoheme ferro lyase protoporphyrin forming | Protoporphyrin + Fe2+ <=> Heme + 2 H+ | cytosol_0 | 4.99.1.1 | - | -
protoheme IX farnesyltransferase | H2O + Heme + Farnesyldiphosphate <=> PPi + H+ + hemeO | cytosol_0 | 2.5.1.- | - | -

Subsystem: Porphyrin and chlorophyll metabolism